Lactobacillus salivarius strain SGL 03 (Tjmoutinho/Lactobacillus), a genome-scale metabolic model of Ligilactobacillus salivarius: subsystems with one or two reactions
The model file names no subsystems; reactions are grouped by the subsystem or pathway that their identifiers have in BiGG, VMH, KEGG or MetaCyc, so a group may be only a fragment of its pathway.

Sphingolipid metabolism
1. beta-D-Galactosyl-1,4-beta-D-glucosylceramide galactohydrolase (rxn11567_c), EC 3.2.1.23
   H2O + LacCer <=> Galactose + Glucocerebroside  (cytosol)
   Genes: 1624__SBML_DOTrSBML_DOT__peg_._1598
2. beta-D-Galactosyl-1,4-beta-D-glucosylceramide galactohydrolase (rxn02409_c), EC 3.2.1.23
   H2O + LacCer <=> beta D-Galactose + Glucocerebroside  (cytosol)
   Genes: 1624__SBML_DOTrSBML_DOT__peg_._1598

Benzoate degradation
1. (S)-3-Hydroxybutanoyl-CoA:NADP+ oxidoreductase (rxn01452_c), EC 1.1.1.157
   NADP + (S)-3-Hydroxybutyryl-CoA <=> NADPH + H+ + Acetoacetyl-CoA  (cytosol)
   Genes: 1624__SBML_DOTrSBML_DOT__peg_._1722 or 1624__SBML_DOTrSBML_DOT__peg_._1722
2. 4-Carboxymuconolactone carboxy-lyase (rxn02483_c), EC 4.1.1.44
   H+ + 4-Carboxymuconolactone => CO2 + 3-oxoadipate-enol-lactone  (cytosol)
   Genes: 1624__SBML_DOTrSBML_DOT__peg_._1714

Limonene and pinene degradation
1. trans-2-Methyl-5-isopropylhexa-2,5-dienal dehydrogenase (rxn04271_c), EC 1.2.1.-
   H2O + NAD + trans-2-Methyl-5-isopropylhexa-2,5-dienal <=> NADH + 2 H+ + trans-2-Methyl-5-isopropylhexa-2,5-dienoic acid  (cytosol)
   Genes: 1624__SBML_DOTrSBML_DOT__peg_._1830
2. cis-2-Methyl-5-isopropylhexa-2,5-dienal dehydrogenase (rxn04270_c), EC 1.2.1.-
   H2O + NAD + cis-2-Methyl-5-isopropylhexa-2,5-dienal <=> NADH + 2 H+ + cis-2-Methyl-5-isopropylhexa-2,5-dienoic acid  (cytosol)
   Genes: 1624__SBML_DOTrSBML_DOT__peg_._1830

S-adenosyl-L-methionine cycle I
1. S-ribosylhomocysteine lyase (rxn05958_c), EC 4.4.1.21
   S-Ribosylhomocysteine => Homocysteine + 4-5-dihydroxy-2-3-pentanedione  (cytosol)
   Genes: 1624__SBML_DOTrSBML_DOT__peg_._731

glycerol-3-phosphate to cytochrome bo oxidase electron transfer
1. sn-glycerol 3-phosphate:ubiquinone-8 oxidoreductase (rxn08556_c), EC 1.1.5.3, 1.1.99.5
   Glycerol-3-phosphate + Ubiquinone-8 => Glycerone-phosphate + Ubiquinol-8  (cytosol)
   Genes: 1624__SBML_DOTrSBML_DOT__peg_._1697
2. anaerobic glycerol-3-phosphate dehydrogenase (rxn08558_c), EC 1.1.5.3, 1.1.99.5
   Glycerol-3-phosphate + 2-Demethylmenaquinone 8 => Glycerone-phosphate + 2-Demethylmenaquinol 8  (cytosol)
   Genes: 1624__SBML_DOTrSBML_DOT__peg_._1697

(aminomethyl)phosphonate degradation
1. diphosphate phosphohydrolase (rxn00001_c), EC 3.6.1.1
   H2O + PPi => 2 Phosphate + H+  (cytosol)
   Genes: 1624__SBML_DOTrSBML_DOT__peg_._1106

beta-Alanine metabolism
1. N-Acetyl-beta-alanine amidohydrolase (rxn00658_c), EC 3.5.1.21
   H2O + N-Acetyl-beta-alanine <=> Acetate + beta-Alanine  (cytosol)
   Genes: 1624__SBML_DOTrSBML_DOT__peg_._302
2. beta-alanyl-CoA ammonia-lyase (acryloyl-CoA-forming) (rxn02182_c), EC 4.3.1.6
   beta-Alanyl-CoA <=> NH3 + Acrylyl-CoA  (cytosol)
   Genes: 1624__SBML_DOTrSBML_DOT__peg_._1824

Phosphonate and phosphinate metabolism
1. CTP:ethanolamine-phosphate cytidylyltransferase (rxn02961_c), EC 2.7.7.14
   CTP + Ciliatine <=> PPi + H+ + CMPciliatine  (cytosol)
   Genes: 1624__SBML_DOTrSBML_DOT__peg_._1475

Ascorbate and aldarate metabolism
1. galactarate hydro-lyase (5-dehydro-4-deoxy-D-glucarate-forming) (rxn03887_c), EC 4.2.1.42
   D-Mucic acid => H2O + 5-Dehydro-4-deoxy-D-glucarate  (cytosol)
   Genes: 1624__SBML_DOTrSBML_DOT__peg_._408
2. rxn07493 (rxn07493_c), EC 2.7.7.-, 2.7.7.69
   Phosphate + H+ + GDP-L-galactose <=> GDP + L-Galactose 1-phosphate  (cytosol)
   Genes: 1624__SBML_DOTrSBML_DOT__peg_._1164

2-deoxy-D-glucose 6-phosphate degradation
1. 2-deoxy-D-gluconate 3-dehydrogenase (rxn02842_c), EC 1.1.1.125
   NAD + 2-Deoxy-D-gluconate <=> NADH + H+ + 3-Dehydro-2-deoxy-D-gluconate  (cytosol)
   Genes: 1624__SBML_DOTrSBML_DOT__peg_._51

Inositol phosphate metabolism
1. 1D-myo-Inositol 1-phosphate phosphohydrolase (rxn00881_c), EC 3.1.3.25
   H2O + Inositol 1-phosphate => Phosphate + L-Inositol  (cytosol)
   Genes: 1624__SBML_DOTrSBML_DOT__peg_._1218
2. 1D-myo-Inositol 4-phosphate phosphohydrolase (rxn00882_c), EC 3.1.3.25
   H2O + Inositol 4-phosphate => Phosphate + L-Inositol  (cytosol)
   Genes: 1624__SBML_DOTrSBML_DOT__peg_._1218

pyruvate fermentation to opines
1. N-(D-1-carboxyethyl)-beta-alanine:NAD+ oxidoreductase (beta-alanine-forming) (rxn00655_c), EC 1.5.1.26
   H2O + NAD + beta-Alanopine <=> NADH + Pyruvate + H+ + beta-Alanine  (cytosol)
   Genes: 1624__SBML_DOTrSBML_DOT__peg_._1161

L-proline biosynthesis II (from arginine)
1. L-Citrulline N5-carbamoyldihydrolase (rxn00465_c), EC 3.5.1.20
   H2O + 2 H+ + Citrulline <=> CO2 + NH3 + Ornithine  (cytosol)
   Genes: 1624__SBML_DOTrSBML_DOT__peg_._1409 or 1624__SBML_DOTrSBML_DOT__peg_._62

poly(ribitol phosphate) wall teichoic acid biosynthesis I (B. subtilis)
1. UDP-N-acetyl-D-mannosamine:N-acetyl-beta-D-glucosaminyldiphosphoundecaprenol beta-1,4-N-acetylmannosaminyltransferase (rxn03852_c), EC 2.4.1.187
   UDP-N-acetyl-D-mannosamine + Undecaprenyl diphospho N-acetyl-glucosamine <=> UDP + N-Acetyl-beta-D-mannosaminyl-1,4-N-acetyl-D- glucosaminyldiphosphoundecaprenol  (cytosol)
   Genes: 1624__SBML_DOTrSBML_DOT__peg_._646

fructan biosynthesis
1. sucrose:sucrose 1'-beta-D-fructosyltransferase (rxn00012_c), EC 2.4.1.99
   2 Sucrose <=> D-Glucose + 1F-beta-D-Fructosylsucrose  (cytosol)
   Genes: 1624__SBML_DOTrSBML_DOT__peg_._647

glycerol degradation I
1. glycerol transport in/out via diffusion reversible (rxn05581_c)
   Glycerol [cytosol] <=> Glycerol [extracellular]
   Genes: 1624__SBML_DOTrSBML_DOT__peg_._1511 or 1624__SBML_DOTrSBML_DOT__peg_._1698 or 1624__SBML_DOTrSBML_DOT__peg_._477

citrate lyase activation
1. ATP:3'-dephospho-CoA 5-triphosphoribosyltransferase (rxn09320_c), EC 2.4.2.52, 2.7.8.25
   ATP + Dephospho-CoA <=> Adenine + 2'-(5''-triphosphoribosyl)-3'-dephospho-CoA  (cytosol)
   Genes: 1624__SBML_DOTrSBML_DOT__peg_._1333

Butirosin and neomycin biosynthesis
1. FMNH2:NAD+ oxidoreductase (rxn03974_c), EC 1.5.1.-, 1.5.1.29, 1.5.1.39
   NADH + FMN + 2 H+ => NAD + FMNH2  (cytosol)
   Genes: 1624__SBML_DOTrSBML_DOT__peg_._342

Clavulanic acid biosynthesis
1. rxn03762 (rxn03762_c), EC 2.5.1.66
   L-Arginine + Glyceraldehyde3-phosphate <=> Phosphate + H+ + L-N2-(2-Carboxyethyl)arginine  (cytosol)
   Genes: 1624__SBML_DOTrSBML_DOT__peg_._1323 or 1624__SBML_DOTrSBML_DOT__peg_._1861

Riboflavin metabolism
1. ATP:riboflavin 5'-phosphotransferase (rxn00392_c), EC 2.7.1.26
   ATP + Riboflavin <=> ADP + FMN + H+  (cytosol)
   Genes: 1624__SBML_DOTrSBML_DOT__peg_._1355 and 1624__SBML_DOTrSBML_DOT__peg_._1355
2. ATP:FMN adenylyltransferase (rxn00122_c), EC 2.7.7.2
   ATP + FMN => PPi + FAD  (cytosol)
   Genes: 1624__SBML_DOTrSBML_DOT__peg_._1355 and 1624__SBML_DOTrSBML_DOT__peg_._1355

Carbon fixation in photosynthetic organisms
1. Sedoheptulose 1,7-bisphosphate D-glyceraldehyde-3-phosphate-lyase (rxn01334_c), EC 4.1.2.-, 4.1.2.13
   Sedoheptulose 1,7-bisphosphate <=> Glycerone-phosphate + D-Erythrose4-phosphate  (cytosol)
   Genes: 1624__SBML_DOTrSBML_DOT__peg_._1567
2. D-fructose-6-phosphate D-erythrose-4-phosphate-lyase (adding phosphate; acetyl-phosphate-forming) (rxn00548_c), EC 4.1.2.22
   Phosphate + D-fructose-6-phosphate => H2O + Acetylphosphate + D-Erythrose4-phosphate  (cytosol)
   Genes: 1624__SBML_DOTrSBML_DOT__peg_._347

Aminobenzoate degradation
1. Acylamide aminohydrolase (rxn03869_c), EC 3.5.1.4
   H2O + Benzamide => NH3 + Benzoate  (cytosol)
   Genes: 1624__SBML_DOTrSBML_DOT__peg_._116
2. 4-Nitrophenyl phosphate phosphohydrolase (rxn02166_c), EC 3.1.3.1, 3.1.3.2, 3.1.3.41
   H2O + 4-Nitrophenyl phosphate => Phosphate + PNP  (cytosol)
   Genes: 1624__SBML_DOTrSBML_DOT__peg_._1894

acetyl-CoA fermentation to butanoate II
1. (S)-3-Hydroxybutanoyl-CoA:NADP+ oxidoreductase (rxn03861_c), EC 1.1.1.157, 1.1.1.36
   NADP + 3-Hydroxybutanoyl-CoA <=> NADPH + 2 H+ + Acetoacetyl-CoA  (cytosol)
   Genes: 1624__SBML_DOTrSBML_DOT__peg_._1722

Synthesis and degradation of ketone bodies
1. acetyl-CoA:acetoacetyl-CoA C-acetyltransferase (thioester-hydrolysing, carboxymethyl-forming) (rxn01454_c), EC 2.3.3.10, 4.1.3.5
   H2O + Acetyl-CoA + Acetoacetyl-CoA => CoA + H+ + HMG-CoA  (cytosol)
   Genes: 1624__SBML_DOTrSBML_DOT__peg_._1404

Ether lipid metabolism
1. rxn07261 (rxn07261_c), EC 2.7.8.1
   CMP + 2 H+ + Plasmenylethanolamine <=> CDPethanolamine + 1-Alkenyl-2-acylglycerol  (cytosol)
   Genes: 1624__SBML_DOTrSBML_DOT__peg_._859
2. CDPethanolamine:1-alkyl-2-acylglycerol ethanolaminephosphotransferase (rxn07100_c), EC 2.7.8.1
   CDPethanolamine + 1-Alkyl-2-acylglycerol <=> CMP + 2 H+ + 1-Alkyl-2-acylglycerophosphoethanolamine  (cytosol)
   Genes: 1624__SBML_DOTrSBML_DOT__peg_._859

Lipoic acid metabolism
1. ATP:lipoate adenylyltransferase (rxn07584_c), EC 2.7.7.63
   ATP + Lipoate <=> PPi + Lipoyl-AMP  (cytosol)
   Genes: 1624__SBML_DOTrSBML_DOT__peg_._1740

succinoglycan biosynthesis
1. UDP galactose:undecaprenyl-phosphate galactose phosphotransferase (rxn01119_c), EC 2.7.8.6
   UDP-galactose + Undecaprenylphosphate <=> UMP + alpha-D-Galactosyl-diphosphoundecaprenol  (cytosol)
   Genes: 1624__SBML_DOTrSBML_DOT__peg_._392

superpathway of chorismate metabolism
1. GTP 7,8-8,9-dihydrolase (rxn00299_c), EC 3.5.4.16
   H2O + GTP => Formate + H+ + 7,8-Dihydroneopterin 3'-triphosphate  (cytosol)
   Genes: 1624__SBML_DOTrSBML_DOT__peg_._956
2. 1,4-dihydroxy-2-naphthoate octaprenyltransferase (rxn08333_c), EC 2.5.1.74
   1-4-Dihydroxy-2-naphthoate + Farnesylfarnesylgeraniol => CO2 + PPi + 2-Demethylmenaquinol 8  (cytosol)

Polycyclic aromatic hydrocarbon degradation
1. rxn03921 (rxn03921_c), EC 1.2.1.-
   H2O + NAD + 1-Hydroxy-2-naphthaldehyde <=> NADH + 2 H+ + 1-Hydroxy-2-naphthoate  (cytosol)
   Genes: 1624__SBML_DOTrSBML_DOT__peg_._1830
2. 2-formylbenzoate:NAD+ oxidoreductase (rxn03915_c), EC 1.2.1.78
   H2O + NAD + o-Formylbenzoic acid <=> NADH + 2 H+ + Phthalate  (cytosol)
   Genes: 1624__SBML_DOTrSBML_DOT__peg_._1830

Lysine degradation
1. 6-Amino-2-oxohexanoate cyclation (rxn02916_c)
   2-Oxo-6-aminocaproate => H2O + H+ + delta1-Piperideine-2-carboxylate  (cytosol)
2. N2-(D-1-carboxylethyl)-L-lysine:NADP+ oxidoreductase (L-lysine-forming) (rxn00314_c), EC 1.5.1.16
   H2O + NADP + Lysopine <=> NADPH + Pyruvate + L-Lysine + H+  (cytosol)
   Genes: 1624__SBML_DOTrSBML_DOT__peg_._644

Chloroalkane and chloroalkene degradation
1. trans-3-Chloro-2-propene-1-ol:NAD+ oxidoreductase (rxn14054_c), EC 1.1.1.1
   NAD + trans-3-Chloro-2-propene-1-ol <=> NADH + H+ + 3-Chloroallyl aldehyde  (cytosol)
   Genes: 1624__SBML_DOTrSBML_DOT__peg_._1 or 1624__SBML_DOTrSBML_DOT__peg_._106 or 1624__SBML_DOTrSBML_DOT__peg_._156 or 1624__SBML_DOTrSBML_DOT__peg_._206 or 1624__SBML_DOTrSBML_DOT__peg_._556
2. cis-3-Chloro-2-propene-1-ol:NAD+ oxidoreductase (rxn14089_c), EC 1.1.1.1
   NAD + cis-3-Chloro-2-propene-1-ol <=> NADH + H+ + cis-3-Chloroallyl aldehyde  (cytosol)
   Genes: 1624__SBML_DOTrSBML_DOT__peg_._1 or 1624__SBML_DOTrSBML_DOT__peg_._106 or 1624__SBML_DOTrSBML_DOT__peg_._156 or 1624__SBML_DOTrSBML_DOT__peg_._206 or 1624__SBML_DOTrSBML_DOT__peg_._556

Flavone and flavonol biosynthesis
1. S-Adenosyl-L-methionine:5,7,4'-trihydroxyflavone 4'-O-methyltransferase (rxn02548_c), EC 2.1.1.75
   S-Adenosyl-L-methionine + Apigenin <=> S-Adenosyl-homocysteine + H+ + Acacetin  (cytosol)
   Genes: 1624__SBML_DOTrSBML_DOT__peg_._940

Butanoate metabolism
1. (R)-Acetoin racemase (rxn02115_c), EC 5.1.2.4
   ACTN <=> (S)-Acetoin  (cytosol)
   Genes: 1624__SBML_DOTrSBML_DOT__peg_._69

rubber biosynthesis
1. Farnesyl diphosphate:Isopentenyl diphosphate farnesyl cistransferase (rxn03843_c), EC 2.5.1.-
   Isopentenyldiphosphate + Farnesyldiphosphate => PPi + H+ + trans,trans,cis-Geranylgeranyl diphosphate  (cytosol)
   Genes: 1624__SBML_DOTrSBML_DOT__peg_._1367

Nitrogen metabolism
1. nitrite:NADP+ oxidoreductase (rxn00572_c), EC 1.7.1.2, 1.7.1.3
   H2O + NADP + Nitrite <=> NADPH + H+ + Nitrate  (cytosol)
   Genes: 1624__SBML_DOTrSBML_DOT__peg_._765

sophoraflavanone G biosynthesis
1. dimethylallyl-diphosphate:leachianone-G 2''-dimethylallyltransferase (rxn14090_c), EC 2.5.1.71
   DMAPP + Leachianone G <=> PPi + H+ + Sophoraflavanone G  (cytosol)
   Genes: 1624__SBML_DOTrSBML_DOT__peg_._1376

glycerol degradation V
1. Phosphoenolpyruvate:glycerone phosphotransferase (rxn00745_c), EC 2.7.1.121
   Phosphoenolpyruvate + Glycerone <=> Pyruvate + Glycerone-phosphate  (cytosol)
   Genes: 1624__SBML_DOTrSBML_DOT__peg_._478 or 1624__SBML_DOTrSBML_DOT__peg_._478 or 1624__SBML_DOTrSBML_DOT__peg_._479 or 1624__SBML_DOTrSBML_DOT__peg_._480

heterolactic fermentation
1. rxn11040 (rxn11040_c), EC 1.1.1.343, 1.1.1.44
   NAD + 6-Phospho-D-gluconate <=> NADH + CO2 + D-Ribulose5-phosphate  (cytosol)
   Genes: 1624__SBML_DOTrSBML_DOT__peg_._1225

ATP biosynthesis
1. F(1)-ATPase (rxn10042_c), EC 3.6.3.14, 7.1.2.2
   ADP [cytosol] + Phosphate [cytosol] + 4 H+ [extracellular] <=> H2O [cytosol] + ATP [cytosol] + 3 H+ [cytosol]
   Genes: 1624__SBML_DOTrSBML_DOT__peg_._1325 and 1624__SBML_DOTrSBML_DOT__peg_._1326 and 1624__SBML_DOTrSBML_DOT__peg_._1327 and 1624__SBML_DOTrSBML_DOT__peg_._1328 and 1624__SBML_DOTrSBML_DOT__peg_._1329

Citrate cycle (TCA cycle)
1. (S)-malate hydro-lyase (fumarate-forming) (rxn00799_c), EC 4.2.1.2
   L-Malate <=> H2O + Fumarate  (cytosol)
   Genes: 1624__SBML_DOTrSBML_DOT__peg_._1889

Lipopolysaccharide biosynthesis
1. CTP:3-deoxy-D-manno-octulosonate cytidylyltransferase (rxn02405_c), EC 2.7.7.38
   CTP + KDO => PPi + H+ + CMP-KDO  (cytosol)
   Genes: 1624__SBML_DOTrSBML_DOT__peg_._1366

superpathway of methylglyoxal degradation
1. D-lactate dehydrogenase (rxn08783_c), EC 1.1.-.-, 1.1.2.4, 1.1.5.-
   D-Lactate + Ubiquinone-8 => Pyruvate + Ubiquinol-8  (cytosol)
   Genes: 1624__SBML_DOTrSBML_DOT__peg_._1827 or 1624__SBML_DOTrSBML_DOT__peg_._90

aerobic respiration I (cytochrome c)
1. dihydronicotinamide adenine dinucleotide-coenzyme Q reductase (rxn08975_c), EC 1.6.5.2, 1.6.5.3, 1.6.5.9
   NADH + H+ + Ubiquinone-8 => NAD + Ubiquinol-8  (cytosol)
   Genes: 1624__SBML_DOTrSBML_DOT__peg_._152 or 1624__SBML_DOTrSBML_DOT__peg_._1720 or 1624__SBML_DOTrSBML_DOT__peg_._885

lactose degradation II
1. 3-Ketolactose galactohydrolase (rxn03273_c), EC 3.2.1.23
   H2O + 3-Ketolactose <=> beta-D-Glucose + 3-Keto-beta-D-galactose  (cytosol)
   Genes: 1624__SBML_DOTrSBML_DOT__peg_._1598

Toluene degradation
1. (3S)-3-Hydroxyacyl-CoA:NAD+ oxidoreductase (rxn03860_c), EC 1.1.1.35
   NAD + (Hydroxymethylphenyl)succinyl-CoA <=> NADH + H+ + Benzoylsuccinyl-CoA  (cytosol)
   Genes: 1624__SBML_DOTrSBML_DOT__peg_._1722

Carotenoid biosynthesis
1. violaxanthin-neoxanthin isomerase (epoxide-opening) (rxn04757_c), EC 5.3.99.9
   Violaxanthin <=> Neoxanthin  (cytosol)
   Genes: 1624__SBML_DOTrSBML_DOT__peg_._336 or 1624__SBML_DOTrSBML_DOT__peg_._349 or 1624__SBML_DOTrSBML_DOT__peg_._543 or 1624__SBML_DOTrSBML_DOT__peg_._653
2. violaxanthin-neoxanthin isomerase (epoxide-opening) (rxn04760_c), EC 5.3.99.9
   9'-cis-Neoxanthin <=> 9-cis-Violaxanthin  (cytosol)
   Genes: 1624__SBML_DOTrSBML_DOT__peg_._336 or 1624__SBML_DOTrSBML_DOT__peg_._349 or 1624__SBML_DOTrSBML_DOT__peg_._543 or 1624__SBML_DOTrSBML_DOT__peg_._653

Cyanoamino acid metabolism
1. (Z)-phenylacetaldehyde-oxime hydro-lyase (rxn07454_c), EC 4.99.1.7
   (Z)-Phenylacetaldehyde oxime <=> H2O + Benzyl cyanide  (cytosol)
   Genes: 1624__SBML_DOTrSBML_DOT__peg_._1615

Metabolism of xenobiotics by cytochrome P450
1. Trichloroethanol:NAD+ oxidoreductase (rxn04908_c), EC 1.1.1.1
   NADH + H+ + Chloral hydrate <=> H2O + NAD + Trichloroethanol  (cytosol)
   Genes: 1624__SBML_DOTrSBML_DOT__peg_._1 or 1624__SBML_DOTrSBML_DOT__peg_._106 or 1624__SBML_DOTrSBML_DOT__peg_._156 or 1624__SBML_DOTrSBML_DOT__peg_._206 or 1624__SBML_DOTrSBML_DOT__peg_._556

Glycosphingolipid biosynthesis - ganglio series
1. CMP-N-acetylneuraminate:alpha-N-acetylneuraminyl-2,3-beta-D-galactoside alpha-2,8-N-acetylneuraminyltransferase (rxn06735_c), EC 2.4.99.8
   CMP-N-acetylneuraminate + GM3 <=> CMP + H+ + GD3  (cytosol)
   Genes: 1624__SBML_DOTrSBML_DOT__peg_._1394
2. D-Galactosyl-N-acetyl-D-galactosaminyl-(N-acetylneuraminyl)-D- galactosyl-D-glucosylceramide galactohydrolase (rxn11612_c), EC 3.2.1.23
   H2O + GM1 <=> Galactose + GM2  (cytosol)
   Genes: 1624__SBML_DOTrSBML_DOT__peg_._1598

L-methionine salvage from L-homocysteine
1. S-methylmethionine homocysteine transmethylase (rxn08703_c), EC 2.1.1.10
   Homocysteine + S-Methyl-L-methionine <=> 2 L-Methionine + H+  (cytosol)
   Genes: 1624__SBML_DOTrSBML_DOT__peg_._532

L-lysine biosynthesis V
1. rxn04658 (rxn04658_c), EC 1.2.1.-
   NADPH + H+ + N2-Acetyl-L-aminoadipyl-delta-phosphate => NADP + Phosphate + N2-Acetyl-L-aminoadipate semialdehyde  (cytosol)
   Genes: 1624__SBML_DOTrSBML_DOT__peg_._1830

Styrene degradation
1. AMID5 (rxn03839_c), EC 3.5.1.4
   H2O + Acrylamide => NH3 + Acrylate  (cytosol)
   Genes: 1624__SBML_DOTrSBML_DOT__peg_._116

C5-Branched dibasic acid metabolism
1. methyloxaloacetate carboxy-lyase (2-oxobutanoate-forming) (rxn00736_c), EC 4.1.1.3
   CO2 + 2-Oxobutyrate <=> H+ + Methyloxaloacetate  (cytosol)
   Genes: 1624__SBML_DOTrSBML_DOT__peg_._1186

Tyrosine metabolism
1. 4-Hydroxyphenylpyruvate:oxygen oxidoreductase (decarboxylating) (rxn00033_c), EC 1.2.3.13
   O2 + 2 p-hydroxyphenylpyruvate <=> 2 CO2 + 2 4-Hydroxyphenylacetate  (cytosol)
   Genes: 1624__SBML_DOTrSBML_DOT__peg_._229 or 1624__SBML_DOTrSBML_DOT__peg_._598
2. 3,4-Dihydroxyphenylethyleneglycol:NAD+ oxidoreductase (rxn03333_c), EC 1.1.1.1
   NAD + 3,4-Dihydroxyphenylethyleneglycol <=> NADH + H+ + 3,4-Dihydroxymandelaldehyde  (cytosol)
   Genes: 1624__SBML_DOTrSBML_DOT__peg_._1 or 1624__SBML_DOTrSBML_DOT__peg_._106 or 1624__SBML_DOTrSBML_DOT__peg_._156 or 1624__SBML_DOTrSBML_DOT__peg_._206 or 1624__SBML_DOTrSBML_DOT__peg_._556

sedoheptulose bisphosphate bypass
1. ATP:Sedoheptulose 7-phosphate 1-phosphotransferase (rxn01343_c), EC 2.7.1.11
   ATP + Sedoheptulose7-phosphate <=> ADP + H+ + Sedoheptulose 1,7-bisphosphate  (cytosol)
   Genes: 1624__SBML_DOTrSBML_DOT__peg_._1070 or (1624__SBML_DOTrSBML_DOT__peg_._1413 or 1624__SBML_DOTrSBML_DOT__peg_._490)

Polyketide sugar unit biosynthesis
1. dTDP-4-amino-4,6-dideoxy-D-glucose ammonia-lyase(dTDP-3-oxo-4,6-dideoxy-D-glucose-forming) (rxn14293_c), EC 4.3.1.-
   dTDP-4-amino-4,6-dideoxy-D-glucose <=> NH3 + dTDP-3-oxo-4,6-dideoxy-D-glucose  (cytosol)
   Genes: 1624__SBML_DOTrSBML_DOT__peg_._1904

pentose phosphate pathway (oxidative branch) I
1. D-glucose-6-phosphate:NADP+ 1-oxidoreductase (rxn00604_c), EC 1.1.1.363, 1.1.1.49
   NADP + D-glucose-6-phosphate <=> NADPH + H+ + 6-phospho-D-glucono-1-5-lactone  (cytosol)
   Genes: 1624__SBML_DOTrSBML_DOT__peg_._1514

2'-deoxymugineic acid phytosiderophore biosynthesis
1. S-adenosyl-L-methionine:S-adenosyl-L-methionine 3-amino-3-carboxypropyltransferase (rxn00055_c), EC 2.5.1.43
   3 S-Adenosyl-L-methionine <=> 4 H+ + 3 5-Methylthioadenosine + Nicotianamine  (cytosol)
   Genes: 1624__SBML_DOTrSBML_DOT__peg_._551

superpathway of pentose and pentitol degradation
1. D-Arabinonate hydro-lyase (rxn02172_c), EC 4.2.1.5
   D-Arabinonate <=> H2O + 2-Dehydro-3-deoxy-D-xylonate  (cytosol)
   Genes: 1624__SBML_DOTrSBML_DOT__peg_._489

L-isoleucine degradation I
1. (S)-3-methyl-2-oxopentanoate:NAD+ 2-oxidoreductase (CoA-methylbutanoylating) (rxn02269_c), EC 1.2.1.-, 1.2.1.25
   NAD + CoA + 3MOP => NADH + CO2 + 2-Methylbutyryl-CoA  (cytosol)

L-leucine degradation I
1. 4-methyl-2-oxopentanoate:NAD+ oxidoreductase (CoA-mehtylpropanoylating) (rxn01207_c), EC 1.2.1.25
   NAD + CoA + 4MOP => NADH + CO2 + Isovaleryl-CoA  (cytosol)

enterobacterial common antigen biosynthesis
1. UDP-N-acetyl-D-glucosamine:undecaprenyl-phosphate N-acetyl-D-glucosamine phosphotransferase (rxn08040_c), EC 2.7.8.33
   UDP-N-acetylglucosamine + Undecaprenylphosphate => UMP + Undecaprenyl diphospho N-acetyl-glucosamine  (cytosol)

superpathway of ergosterol biosynthesis I
1. Squalene synthase (rxn04147_c), EC 2.5.1.21
   NADP + 2 PPi + H+ + Supraene => NADPH + 2 Farnesyldiphosphate  (cytosol)